AGORA2 Salmonella enterica subsp enterica serovar Agona str 42 E 09: Vitamin B6 metabolism
Organism: Salmonella enterica subsp enterica serovar Agona str 42 E 09
15 reactions and 22 genes.

- D-Erythrose 4-phosphate + H2O + NAD+ <-> 4-Phospho-D-erythronate + 2 H+ + NADH in the cytosol. Erythrose 4-phosphate dehydrogenase (EC 1.2.1.72), encoded by (SA42_RS19010 or SA42_RS16700) or (SA42_RS07965 or WP_000218338.1).
- 4-Phospho-D-erythronate + NAD+ <-> H+ + NADH + 2-Oxo-3-hydroxy-4-phosphobutanoate in the cytosol. Erythronate 4-phosphate (4per) dehydrogenase (EC 1.1.1.290), encoded by 1265648.3.2232_3.peg.
- L-glutamate + 2-Oxo-3-hydroxy-4-phosphobutanoate <-> 2-Oxoglutarate + O-Phospho-4-hydroxy-L-threonine in the cytosol. O-Phospho-4-hydroxy-L-threonine:2-oxoglutarate aminotransferase (EC 2.6.1.52), encoded by 1265648.3.1771.peg.
- H2O + O-Phospho-4-hydroxy-L-threonine -> 4-Hydroxy-L-threonine + phosphate in the cytosol. 4-Hydroxy-L-threonine synthase (EC 4.2.3.1), encoded by SA42_RS25070 or WP_000781110.1.
- NAD+ + O-Phospho-4-hydroxy-L-threonine <-> 2-Amino-3-oxo-4-phosphonooxybutyrate + H+ + NADH in the cytosol. NAD-dependent threonine 4-phosphate dehydrogenase (EC 1.1.1.262), encoded by 1265648.3.131_6.peg.
- 2-Amino-3-oxo-4-phosphonooxybutyrate + H+ -> 3-Amino-2-oxopropyl phosphate + CO2 in the cytosol. 4-hydroxythreonine-4-phosphate dehydrogenase (EC 1.1.1.262), encoded by SA42_RS20575 or SA42_RS08205 or WP_000448751.1.
- 3-Amino-2-oxopropyl phosphate + 1-deoxy-D-xylulose 5-phosphate -> 2 H2O + H+ + Pyridoxine 5-phosphate + phosphate in the cytosol. pyridoxine 5-phosphate synthase (EC 2.6.99.2), encoded by 1265648.3.3842.peg.
- O2 + Pyridoxine 5-phosphate -> Hydrogen peroxide + Pyridoxal 5-phosphate in the cytosol. Pyridoxine 5-Phosphate Oxidase (EC 1.4.3.5), encoded by 1265648.3.4372.peg.
- H2O + Pyridoxal 5-phosphate -> phosphate + Pyridoxal in the cytosol. Pyridoxal 5-Phosphate Phosphatase (EC 3.1.3.74), encoded by 1265648.3.1438_16.peg.
- ATP + Pyridoxal -> ADP + H+ + Pyridoxal 5-phosphate in the cytosol. Pyridoxal Kinase (EC 2.7.1.35), encoded by 1265648.3.3357_11.peg or 1265648.3.4370_11.peg.
- NAD+ + Pyridoxine 5-phosphate -> H+ + NADH + Pyridoxal 5-phosphate in the cytosol. pyridoxine 5-phosphate oxidase (anaerboic (EC 1.4.3.5), no gene assigned.
- NAD+ + O-Phospho-4-hydroxy-L-threonine <-> 3-Amino-2-oxopropyl phosphate + CO2 + NADH in the cytosol. 4-(phosphonooxy)threonine:NAD oxidoreductase, encoded by SA42_RS20575 or WP_000448751.1 or SA42_RS08205.
- ATP + Pyridoxamine -> ADP + H+ + Pyridoxamine 5-phosphate in the cytosol. Pyridoxamine Kinase (EC 2.7.1.35), encoded by (SA42_RS27290 or SA42_RS22460) or (WP_000241685.1 or SA42_RS25065).
- H2O + O2 + Pyridoxamine 5-phosphate -> Hydrogen peroxide + Ammonium + Pyridoxal 5-phosphate in the cytosol. Pyridoxamine 5-Phosphate Oxidase (EC 1.4.3.5), encoded by SA42_RS27300.
- ATP + Pyridoxine -> ADP + H+ + Pyridoxine 5-phosphate in the cytosol. Pyridoxine Kinase (EC 2.7.1.35), encoded by (SA42_RS22460 or SA42_RS27290) or (WP_000241685.1 or SA42_RS25065).

Genes: SA42_RS25070, WP_000781110.1, SA42_RS20575, SA42_RS08205, WP_000448751.1, SA42_RS19010, SA42_RS16700, SA42_RS07965, WP_000218338.1, 1265648.3.1771.peg, 1265648.3.4372.peg, 1265648.3.3842.peg, 1265648.3.2232_3.peg, 1265648.3.131_6.peg, SA42_RS27300, SA42_RS27290, SA42_RS22460, WP_000241685.1, SA42_RS25065, 1265648.3.3357_11.peg, 1265648.3.4370_11.peg, 1265648.3.1438_16.peg